# De Novo Triacylglycerol Biosynthesis TG(a-25:0/i-16:0/18:0) (SMP0147128, PW148797)

Organism: Mus musculus
Category: Metabolite Pathway / Metabolic
Propagated by homology from PW040285

## Description
A triglyceride (TG, triacylglycerol, TAG, or triacylglyceride) is an ester derived from glycerol and three fatty acids. Triglycerides are the main constituents of body fat in humans and other animals, as well as vegetable fat. They are also present in the blood to enable the bidirectional transference of adipose fat and blood glucose from the liver, and are a major component of human skin oils. (Wikipedia) De novo biosynthesis of triglycerides is also known as the phosphatidic acid pathway, and it is mainly associated with the liver and adipose tissue. All membrane-localized enzymes are coloured dark green in the image. First, dihydroxyacetone phosphate (or glycerone phosphate) from glycolysis is used by the cytosolic enzyme glycerol-3-phosphate dehydrogenase [NAD(+)] to synthesize sn-glycerol 3-phosphate. Second, the mitochondrial outer membrane enzyme glycerol-3-phosphate acyltransferase esterifies an acyl-group to the sn-1 position of sn-glycerol 3-phosphate to form 1-acyl-sn-glycerol 3-phosphate (lysophosphatidic acid or LPA). The next three steps are localized to the endoplasmic reticulum membrane. The enzyme 1-acyl-sn-glycerol-3-phosphate acyltransferase converts LPA into phosphatidic acid (1,2-diacyl-sn-glycerol 3-phosphate) by esterifying an acyl-group to the sn-2 position of the glycerol backbone. Next, magnesium-dependent phosphatidate phosphatase catalyzes the conversion of phosphatidic acid into diacylglycerol. Last, the enzyme diacylglycerol O-acyltransferase synthesizes triacylglycerol from diacylglycerol and a fatty acyl-CoA.

## Reactions among these elements
1. Dihydroxyacetone phosphate + NADH => Glycerol 3-phosphate + NAD; catalysed by Glycerol-3-phosphate dehydrogenase [NAD(+)], cytoplasmic (Gpd1)
2. Anteisopentacosanoyl-CoA + Glycerol 3-phosphate => Coenzyme A + LysoPA(a-25:0/0:0); catalysed by Glycerol-3-phosphate acyltransferase (Gpam)
3. LysoPA(a-25:0/0:0) + Isohexadecanoyl-CoA => Coenzyme A + PA(a-25:0/i-16:0); catalysed by 1-Acyl-sn-glycerol-3-phosphate acyltransferase (Agpat2)
4. PA(a-25:0/i-16:0) + Water => DG(a-25:0/i-16:0/0:0) + Phosphate; catalysed by Phosphatidate phosphatase (Lpin1)
5. DG(a-25:0/i-16:0/0:0) + Stearoyl-CoA => TG(a-25:0/i-16:0/18:0) + Coenzyme A; catalysed by Diacylglycerol O-acyltransferase

## Proteins
Glycerol-3-phosphate dehydrogenase [NAD(+)], cytoplasmic (Gpd1, P13707)

## Metabolites
Anteisopentacosanoyl-CoA; Coenzyme A; DG(a-25:0/i-16:0/0:0); Dihydroxyacetone phosphate; Glycerol 3-phosphate; Hydrogen Ion; Isohexadecanoyl-CoA; LysoPA(a-25:0/0:0); NAD; NADH; PA(a-25:0/i-16:0); Phosphate; Stearoyl-CoA; TG(a-25:0/i-16:0/18:0); Water

## References
PMID 3027100, PMID 3755721, PMID 3015943, PMID 1721057, PMID 16682971, PMID 16141072, PMID 9299423, PMID 14656967, PMID 15367102, PMID 11792863, PMID 11138012, PMID 9789033